Aminobenzoate degradation in Klebsiella pneumoniae VAKPC270
Subsystem of AGORA2 Klebsiella pneumoniae VAKPC270, a genome-scale metabolic model of Klebsiella pneumoniae VAKPC270, version 2.01. It holds 9 reactions and 17 genes.
Reactions are grouped by the subsystem they have in other AGORA2 strains.

1. 4 hydroxybenzoate carboxy lyase phenol forming
   4-hydroxybenzoate + H+ <-> CO2 + Phenol  (cytoplasm)
   Genes: HK42_RS18240
   MetaNetX MNXR7063

2. Aryl dialkyl phosphate hydrolase
   Aryl dialkyl phosphate + H2O <-> Dialkyl phosphate + H+ + Phenol  (cytoplasm)
   Genes: HK42_RS24335 or WP_002923203.1

3. 4-Nitrophenyl phosphate phosphohydrolase, EC 3.1.3.1, 3.1.3.2, 3.1.3.41
   4-nitrophenyl phosphate(2-) + H2O -> H+ + phosphate + 4-Hydroxynitrobenzene, p-Nitrophenol  (cytoplasm)
   Genes: WP_004232385.1 or WP_002904861.1 or WP_002902516.1 or WP_002904854.1 or HK42_RS23695 or WP_004151530.1 or WP_002895889.1
   MetaNetX MNXR6332

4. ATP:anthranilate N-adenylyltransferase
   anthranilate + ATP <-> N-Adenylylanthranilate + Diphosphate  (cytoplasm)
   Genes: HK42_RS07345

5. 4-aminobenzoate,NADPH:oxygen oxidoreductase (1-hydroxylating, decarboxylating)
   4-Aminobenzoate + 2 H+ + NADPH + O2 -> 4-Aminophenol + CO2 + H2O + NADP+  (cytoplasm)
   Genes: HK42_RS08825 or WP_002887467.1

6. 4-aminobenzoate,NADH:oxygen oxidoreductase (1-hydroxylating, decarboxylating)
   4-Aminobenzoate + 2 H+ + NADH + O2 -> 4-Aminophenol + CO2 + H2O + NAD+  (cytoplasm)
   Genes: HK42_RS08825 or WP_002887467.1

7. Acylamide aminohydrolase, EC 3.5.1.4
   Benzamide + H2O -> benzoate + Ammonium  (cytoplasm)
   Genes: HK42_RS24930 or HK42_RS19795
   MetaNetX MNXR93869

8. Digallate acylhydrolase
   Digallate + H2O <-> 2 Gallate + H+  (cytoplasm)
   Genes: WP_004151556.1

9. Dihydrophloroglucinol hydrolase
   Dihydrophloroglucinol + H2O <-> 3-Hydroxy-5-oxohexanoate + H+  (cytoplasm)
   Genes: HK42_RS11890

Genes: HK42_RS18240, WP_004232385.1, WP_002904861.1, WP_002902516.1, WP_002904854.1, HK42_RS23695, WP_004151530.1, WP_002895889.1, HK42_RS07345, HK42_RS08825, WP_002887467.1, HK42_RS24335, WP_002923203.1, HK42_RS24930, HK42_RS19795, WP_004151556.1, HK42_RS11890